Nitrotoluene degradation - Escherichia coli O157:H7 Sakai (EHEC)
KEGG pathway ecs00633
Organism: Escherichia coli O157:H7 Sakai (EHEC) (Prokaryotes > Bacteria > Enterobacteria > Escherichia)
Genes are placed on KEGG's reference pathway by orthology. The organism may not use every step.
Class: Metabolism > Xenobiotics biodegradation and metabolism

Reactions:
* Trinitrotoluene => 4-Hydroxylamino-2,6-dinitrotoluene. Trinitrotoluene + 2 NADPH + 2 H+ <=> 4-Hydroxylamino-2,6-dinitrotoluene + 2 NADP+ + H2O (R08014, EC 1.-.-.-). Catalysed by nitroreductase: nfsA (ECs_0931); nitroreductase / dihydropteridine reductase: nfsB (ECs_0616); N-ethylmaleimide reductase: nemA (ECs_2359).
* 2,4-Diamino-6-nitrotoluene <=> 2,4-Diamino-6-hydroxylaminotoluene (R08034, EC 1.12.99.6). Catalysed by hydrogenase large subunit: hyaB (ECs_1129), hybC (ECs_3879); hydrogenase small subunit: hyaA (ECs_1128), hybO (ECs_3882).
* Trinitrotoluene => 4-Hydroxylamino-2,6-dinitrotoluene. Trinitrotoluene + 2 NADH + 2 H+ <=> 4-Hydroxylamino-2,6-dinitrotoluene + 2 NAD+ + H2O (R08017, EC 1.-.-.-). Catalysed by nitroreductase: nfsA; nitroreductase / dihydropteridine reductase: nfsB; N-ethylmaleimide reductase: nemA.
* Trinitrotoluene => 2-Hydroxylamino-4,6-dinitrotoluene. Trinitrotoluene + 2 NADH + 2 H+ <=> 2-Hydroxylamino-4,6-dinitrotoluene + 2 NAD+ + H2O (R08042, EC 1.-.-.-). Catalysed by nitroreductase: nfsA; nitroreductase / dihydropteridine reductase: nfsB; N-ethylmaleimide reductase: nemA.
